One subsystem of Model Exported from COBRA Toolbox (emilpaulitz/PCM), a genome-scale metabolic model of an organism or community that the file does not name: 4 reactions and 4 genes.

reaction | equation | compartment | EC | gene rule | PMID
L-cysteinylglycine dipeptidase | H2O, water + Cys-Gly + 0.143914 prot_Q8RX72 → Glycine + Cysteine | chloroplast | 3.4.11.1, 3.4.11.2, 3.4.11.23, 3.4.13.- | At4g30910 | -
gamma-L-glutamyl-L-cysteine:glycine ligase (ADP-forming) | Adenosine 5-triphosphate + Glycine + gamma-L-Glutamyl-L-cysteine + 1.06773 prot_P46416 → Adenosine 5-diphosphate + Orthophosphate + Glutathione + 2 H+, proton | chloroplast | 6.3.2.3 | At5g27380 | -
L-glutamate:L-cysteine gamma-ligase (ADP-forming) | Adenosine 5-triphosphate + Glutamate + Cysteine + 2.0498 prot_G01054 → Adenosine 5-diphosphate + Orthophosphate + gamma-L-Glutamyl-L-cysteine | chloroplast | 6.3.2.2 | ATAre_2_4G29980 | -
L-cysteinylglycine dipeptidase | H2O, water + Cys-Gly + 0.143954 prot_Q944P7 → Glycine + Cysteine | chloroplast | 3.4.11.1, 3.4.11.2, 3.4.11.23, 3.4.13.- | At4g30920 | -

Genes: At5g27380, ATAre_2_4G29980, At4g30910, At4g30920

Subsystem: MetaCyc:gamma-glutamyl cycle (plant pathway)